Path2Models BMID000000141646: Isoquinoline alkaloid biosynthesis
Organism: Petrotoga mobilis (strain DSM 10674 / SJ95)
2 reactions and 3 genes.
The model assigns no subsystems; reactions are grouped by the KEGG pathway of their KEGG reaction, so a group may be only a fragment of its pathway. Arrows are two-way because the pipeline did not curate directions.

1. L-tyrosine:2-oxoglutarate aminotransferase, EC 2.6.1.1, 2.6.1.5, 2.6.1.57, 2.6.1.9
   2-oxoglutarate + L-tyrosine zwitterion <-> 3-(4-hydroxyphenyl)pyruvate + L-glutamate  (intracellular)
   Genes: Pmob_0313 or Pmob_1817 or Pmob_1023

2. L-Tyrosine:oxygen oxidoreductase (deaminating), EC 1.4.3.2
   H(+) + H2O + dioxygen + L-tyrosine zwitterion <-> H(+) + NH4(+) + 3-(4-hydroxyphenyl)pyruvate + hydrogen peroxide  (intracellular)
   Genes: Pmob_0313 or Pmob_1023 or Pmob_1817